# Biosynthesis of nucleotide sugars - Methylomonas sp. EFPC1
KEGG pathway meep01250
Organism: Methylomonas sp. EFPC1 (Prokaryotes > Bacteria > other Gammaproteobacteria > Methylomonas)
The steps and any description are KEGG's general ones. This genome's genes are matched to them by orthology.
Only part of this genome's gene assignments is listed here.
Class: Pathway map

## UDP-MurNAc biosynthesis, Fru-6P => UDP-MurNAc (module M00995, complete in this genome)
Step 1: D-Fructose 6-phosphate => D-Glucosamine 6-phosphate. L-Glutamine + D-Fructose 6-phosphate <=> L-Glutamate + D-Glucosamine 6-phosphate (R00768, EC 2.6.1.16). Catalysed by glutamine---fructose-6-phosphate transaminase (isomerizing): glmS (JWZ98_22225).
Step 2: D-Glucosamine 6-phosphate => alpha-D-Glucosamine 1-phosphate. alpha-D-Glucosamine 1-phosphate <=> D-Glucosamine 6-phosphate (R02060, EC 5.4.2.10). Catalysed by phosphoglucosamine mutase: glmM (JWZ98_16770).
Step 3: alpha-D-Glucosamine 1-phosphate => N-Acetyl-alpha-D-glucosamine 1-phosphate. Acetyl-CoA + alpha-D-Glucosamine 1-phosphate <=> CoA + N-Acetyl-alpha-D-glucosamine 1-phosphate (R05332, EC 2.3.1.157). Catalysed by bifunctional UDP-N-acetylglucosamine pyrophosphorylase / glucosamine-1-phosphate N-acetyltransferase: glmU (JWZ98_22230).
Step 4: N-Acetyl-alpha-D-glucosamine 1-phosphate => UDP-N-acetyl-alpha-D-glucosamine. UTP + N-Acetyl-alpha-D-glucosamine 1-phosphate <=> Diphosphate + UDP-N-acetyl-alpha-D-glucosamine (R00416, EC 2.7.7.23). Catalysed by bifunctional UDP-N-acetylglucosamine pyrophosphorylase / glucosamine-1-phosphate N-acetyltransferase: glmU.
Step 5: UDP-N-acetyl-alpha-D-glucosamine => UDP-N-acetyl-3-(1-carboxyvinyl)-D-glucosamine. Phosphoenolpyruvate + UDP-N-acetyl-alpha-D-glucosamine <=> UDP-N-acetyl-3-(1-carboxyvinyl)-D-glucosamine + Orthophosphate (R00660, EC 2.5.1.7). Catalysed by UDP-N-acetylglucosamine 1-carboxyvinyltransferase: murA (JWZ98_19835).
Step 6: UDP-N-acetyl-3-(1-carboxyvinyl)-D-glucosamine => UDP-N-acetylmuramate. UDP-N-acetylmuramate + NAD+ <=> UDP-N-acetyl-3-(1-carboxyvinyl)-D-glucosamine + NADH + H+ (R03191, EC 1.3.1.98). Catalysed by UDP-N-acetylmuramate dehydrogenase: murB (JWZ98_01125). Alternatively: UDP-N-acetylmuramate + NADP+ <=> UDP-N-acetyl-3-(1-carboxyvinyl)-D-glucosamine + NADPH + H+ (R03192, EC 1.3.1.98). Catalysed by UDP-N-acetylmuramate dehydrogenase: murB.

## ADP-LDmanHep biosynthesis, sedoheptulose-7P => ADP-LDmanHep (module M00064, complete in this genome)
Step 1: Sedoheptulose 7-phosphate <=> D-glycero-beta-D-manno-Heptose 7-phosphate (R05645, EC 5.3.1.28). Catalysed by D-sedoheptulose 7-phosphate isomerase: JWZ98_00775, JWZ98_04110.
Step 2: D-glycero-beta-D-manno-Heptose 7-phosphate => D-glycero-beta-D-manno-Heptose 1,7-bisphosphate. ATP + D-glycero-beta-D-manno-Heptose 7-phosphate <=> ADP + D-glycero-beta-D-manno-Heptose 1,7-bisphosphate (R05646, EC 2.7.1.167). Catalysed by D-beta-D-heptose 7-phosphate kinase / D-beta-D-heptose 1-phosphate adenosyltransferase: hldE (JWZ98_22570).
Step 3: D-glycero-beta-D-manno-Heptose 1,7-bisphosphate => D-glycero-beta-D-manno-Heptose 1-phosphate. D-glycero-beta-D-manno-Heptose 1,7-bisphosphate + H2O <=> D-glycero-beta-D-manno-Heptose 1-phosphate + Orthophosphate (R05647, EC 3.1.3.82). Catalysed by D-glycero-D-manno-heptose 1,7-bisphosphate phosphatase: JWZ98_02800.
Step 4: D-glycero-beta-D-manno-Heptose 1-phosphate => ADP-D-glycero-beta-D-manno-heptose. ATP + D-glycero-beta-D-manno-Heptose 1-phosphate <=> Diphosphate + ADP-D-glycero-beta-D-manno-heptose (R05644, EC 2.7.7.70). Catalysed by D-beta-D-heptose 7-phosphate kinase / D-beta-D-heptose 1-phosphate adenosyltransferase: hldE.
Step 5: ADP-D-glycero-beta-D-manno-heptose <=> ADP-L-glycero-beta-D-manno-heptose (R05176, EC 5.1.3.20). Catalysed by ADP-L-glycero-D-manno-heptose 6-epimerase: rfaD (JWZ98_07300).

## dTDP-L-Rha biosynthesis, Glc-1P => dTDP-L-Rha (module M00793, complete in this genome)
Step 1: D-Glucose 1-phosphate => dTDP-glucose. dTTP + D-Glucose 1-phosphate <=> Diphosphate + dTDP-glucose (R02328, EC 2.7.7.24). Catalysed by glucose-1-phosphate thymidylyltransferase: rfbA (JWZ98_14585).
Step 2: dTDP-glucose => dTDP-4-oxo-6-deoxy-D-glucose. dTDP-glucose <=> dTDP-4-oxo-6-deoxy-D-glucose + H2O (R06513, EC 4.2.1.46). Catalysed by dTDP-glucose 4,6-dehydratase: rfbB (JWZ98_14595).
Step 3: dTDP-4-oxo-6-deoxy-D-glucose <=> dTDP-4-dehydro-beta-L-rhamnose (R06514, EC 5.1.3.13). Catalysed by dTDP-4-dehydrorhamnose 3,5-epimerase: rfbC (JWZ98_14580).
Step 4: dTDP-4-dehydro-beta-L-rhamnose => dTDP-L-rhamnose. dTDP-L-rhamnose + NADP+ <=> dTDP-4-dehydro-beta-L-rhamnose + NADPH + H+ (R02777, EC 1.1.1.133). Catalysed by dTDP-4-dehydrorhamnose reductase: rfbD (JWZ98_14590).

## CMP-KDO biosynthesis, ribulose-5P => CMP-KDO (module M00063, complete in this genome)
Step 1: D-Ribulose 5-phosphate => D-Arabinose 5-phosphate. Reaction R01530.
Step 2: D-Arabinose 5-phosphate => 3-Deoxy-D-manno-octulosonate 8-phosphate. 3-Deoxy-D-manno-octulosonate 8-phosphate + Orthophosphate <=> Phosphoenolpyruvate + D-Arabinose 5-phosphate + H2O (R03254, EC 2.5.1.55). Catalysed by 2-dehydro-3-deoxyphosphooctonate aldolase (KDO 8-P synthase): kdsA (JWZ98_05225).
Step 3: 3-Deoxy-D-manno-octulosonate 8-phosphate => 3-Deoxy-D-manno-octulosonate. 3-Deoxy-D-manno-octulosonate 8-phosphate + H2O <=> 3-Deoxy-D-manno-octulosonate + Orthophosphate (R03350, EC 3.1.3.45). Catalysed by 3-deoxy-D-manno-octulosonate 8-phosphate phosphatase (KDO 8-P phosphatase): kdsC (JWZ98_19805).
Step 4: 3-Deoxy-D-manno-octulosonate => CMP-3-deoxy-D-manno-octulosonate. CTP + 3-Deoxy-D-manno-octulosonate <=> Diphosphate + CMP-3-deoxy-D-manno-octulosonate (R03351, EC 2.7.7.38). Catalysed by 3-deoxy-manno-octulosonate cytidylyltransferase (CMP-KDO synthetase): kdsB (JWZ98_11515).

## GDP-DDmanHep biosynthesis, sedoheptulose-7P => GDP-DDmanHep (module M01028, partly present)
Step 1: Sedoheptulose 7-phosphate <=> D-glycero-alpha-D-manno-Heptose 7-phosphate (R09769, EC 5.3.1.28). Catalysed by D-sedoheptulose 7-phosphate isomerase: JWZ98_00775, JWZ98_04110.
Step 2: D-glycero-alpha-D-manno-Heptose 7-phosphate => D-glycero-alpha-D-manno-Heptose 1,7-bisphosphate. Reaction R09770.
Step 3: D-glycero-alpha-D-manno-Heptose 1,7-bisphosphate => D-glycero-alpha-D-manno-Heptose 1-phosphate. D-glycero-alpha-D-manno-Heptose 1,7-bisphosphate + H2O <=> D-glycero-alpha-D-manno-Heptose 1-phosphate + Orthophosphate (R09771, EC 3.1.3.83). Catalysed by D-glycero-D-manno-heptose 1,7-bisphosphate phosphatase: JWZ98_02800.
Step 4: D-glycero-alpha-D-manno-Heptose 1-phosphate => GDP-D-glycero-alpha-D-manno-heptose. Reaction R09772.

## CDP-Abe biosynthesis, Glc-1P => CDP-Abe (module M01030, partly present)
Step 1: D-Glucose 1-phosphate => CDP-glucose. CTP + D-Glucose 1-phosphate <=> Diphosphate + CDP-glucose (R00956, EC 2.7.7.33). Catalysed by glucose-1-phosphate cytidylyltransferase: rfbF (JWZ98_14555).
Step 2: CDP-glucose => CDP-4-dehydro-6-deoxy-D-glucose. CDP-glucose <=> CDP-4-dehydro-6-deoxy-D-glucose + H2O (R02426, EC 4.2.1.45). Catalysed by CDP-glucose 4,6-dehydratase: rfbG (JWZ98_14550).
Step 3: CDP-4-dehydro-6-deoxy-D-glucose => CDP-4-dehydro-3,6-dideoxy-D-glucose. Reaction R03391 or R03392.
Step 4: CDP-4-dehydro-3,6-dideoxy-D-glucose => CDP-abequose. Reaction R08711.

## UDP-GalNAcA biosynthesis, UDP-GlcNAc => UDP-GalNAcA (module M01036, partly present)
Step 1: UDP-N-acetyl-alpha-D-glucosamine => UDP-N-acetyl-2-amino-2-deoxy-D-glucuronate. UDP-N-acetyl-alpha-D-glucosamine + 2 NAD+ + H2O <=> UDP-N-acetyl-2-amino-2-deoxy-D-glucuronate + 2 NADH + 2 H+ (R00421, EC 1.1.1.136). Catalysed by UDP-N-acetyl-D-glucosamine/UDP-N-acetyl-D-galactosamine dehydrogenase: tviB (JWZ98_07525).
Step 2: UDP-N-acetyl-2-amino-2-deoxy-D-glucuronate <=> UDP-N-acetyl-D-galactosaminuronic acid. Reaction R08706.
Step 3: From the substrate of step 1: UDP-N-acetyl-alpha-D-glucosamine <=> UDP-N-acetyl-D-galactosamine. Reaction R00418.
Step 4: UDP-N-acetyl-D-galactosamine => UDP-N-acetyl-D-galactosaminuronic acid. UDP-N-acetyl-D-galactosamine + 2 NAD+ + H2O <=> UDP-N-acetyl-D-galactosaminuronic acid + 2 NADH + 2 H+ (R06894, EC 1.1.1.-). Catalysed by UDP-N-acetyl-D-glucosamine/UDP-N-acetyl-D-galactosamine dehydrogenase: tviB.

## Further reactions
* GDP-mannose => GDP-4-dehydro-6-deoxy-D-mannose. GDP-mannose <=> GDP-4-dehydro-6-deoxy-D-mannose + H2O (R00888, EC 4.2.1.47). Catalysed by GDPmannose 4,6-dehydratase: gmd (JWZ98_06665).
* alpha-D-Glucose => alpha-D-Glucose 6-phosphate. ATP + alpha-D-Glucose <=> ADP + alpha-D-Glucose 6-phosphate (R01786, EC 2.7.1.2). Catalysed by glucokinase: glk (JWZ98_02340).
* UDP-N-acetyl-alpha-D-glucosamine <=> UDP-N-acetyl-D-mannosamine (R00420, EC 5.1.3.14). Catalysed by UDP-N-acetylglucosamine 2-epimerase (non-hydrolysing): wecB (JWZ98_17200).
* D-Glucose 1-phosphate => ADP-glucose. ATP + D-Glucose 1-phosphate <=> Diphosphate + ADP-glucose (R00948, EC 2.7.7.27). Catalysed by glucose-1-phosphate adenylyltransferase: glgC (JWZ98_00780), glgC (JWZ98_17925).
* alpha-D-Glucose 6-phosphate <=> D-Fructose 6-phosphate (R13199, EC 5.3.1.9). Catalysed by glucose-6-phosphate isomerase: pgi (JWZ98_01610).

## Modules complete in this genome
* CMP-KDO biosynthesis, ribulose-5P => CMP-KDO (M00063)
* ADP-LDmanHep biosynthesis, sedoheptulose-7P => ADP-LDmanHep (M00064)
* dTDP-L-Rha biosynthesis, Glc-1P => dTDP-L-Rha (M00793)
* UDP-GlcNAc biosynthesis, prokaryotes, Fru-6P => UDP-GlcNAc (M00909)
* UDP-MurNAc biosynthesis, Fru-6P => UDP-MurNAc (M00995)
